Model Exported from COBRA Toolbox (turnbaughlab/2022_Elenta_metabolicReconstructions): Flavonoid, isoflavonoid, and polyphenol metabolism
Organism: an organism or community that the file does not name
12 reactions and 12 genes.

reaction | equation | compartment | EC | gene rule | PMID
Deoxylimonate A-ring-lactonohydrolase | Deoxylimonate + Water ⇌ Deoxylimononic acid D-ring-lactone + proton | cytoplasm | - | Eggerthella_lenta_ATCC25559.CDS.2113 or Eggerthella_lenta_ATCC25559.CDS.1112_CDS or Eggerthella_lenta_ATCC25559.CDS.1112 or Eggerthella_lenta_ATCC25559.CDS.2113_CDS | -
hydroxycinnamoyl-CoA:anthocyanidin 3,5-diglucoside 5-O-glucoside-6-O-hydroxycinnamoyltransferase | Caffeoyl-CoA + Pelargonidin 3,5-di-beta-D-glucoside ⇌ Coenzyme A + proton + Pelargonidin 3-glucoside 5-caffeoylglucoside | cytoplasm | - | Eggerthella_lenta_ATCC25559.CDS.2165_CDS or Eggerthella_lenta_ATCC25559.CDS.2165 | -
hydroxycinnamoyl-CoA:anthocyanidin 3,5-diglucoside 5-O-glucoside-6-O-hydroxycinnamoyltransferase | Caffeoyl-CoA + Delphinidin 3,5-diglucoside ⇌ Coenzyme A + Delphinidin 3-glucoside 5-caffoyl-glucoside + proton | cytoplasm | - | Eggerthella_lenta_ATCC25559.CDS.2165 or Eggerthella_lenta_ATCC25559.CDS.2165_CDS | -
hydroxycinnamoyl-CoA:anthocyanidin 3,5-diglucoside 5-O-glucoside-6-O-hydroxycinnamoyltransferase | 4-coumaroyl-CoA(4-) + Pelargonidin 3,5-di-beta-D-glucoside ⇌ Pelargonidin 3-O-beta-D-glucoside 5-O-(6-coumaroyl-beta-D-glucoside) + Coenzyme A | cytoplasm | - | Eggerthella_lenta_ATCC25559.CDS.2165_CDS or Eggerthella_lenta_ATCC25559.CDS.2165 | -
hydroxycinnamoyl-CoA:anthocyanidin 3,5-diglucoside 5-O-glucoside-6-O-hydroxycinnamoyltransferase | 4-coumaroyl-CoA(4-) + Delphinidin 3,5-diglucoside ⇌ Delphinidin 3-O-beta-D-glucoside 5-O-(6-coumaroyl-beta-D-glucoside) + Coenzyme A | cytoplasm | - | Eggerthella_lenta_ATCC25559.CDS.2165_CDS or Eggerthella_lenta_ATCC25559.CDS.2165 | -
hydroxycinnamoyl-CoA:anthocyanidin 3,5-diglucoside 5-O-glucoside-6-O-hydroxycinnamoyltransferase | Caffeoyl-CoA + Cyanin ⇌ Cyanidin 3-glucoside 5-caffeoylglucoside + Coenzyme A + proton | cytoplasm | - | Eggerthella_lenta_ATCC25559.CDS.2165 or Eggerthella_lenta_ATCC25559.CDS.2165_CDS | -
hydroxycinnamoyl-CoA:anthocyanidin 3,5-diglucoside 5-O-glucoside-6-O-hydroxycinnamoyltransferase | 4-coumaroyl-CoA(4-) + Cyanin ⇌ Cyanidin 3-O-beta-D-glucoside 5-O-(6-coumaroyl-beta-D-glucoside) + Coenzyme A | cytoplasm | - | Eggerthella_lenta_ATCC25559.CDS.2165_CDS or Eggerthella_lenta_ATCC25559.CDS.2165 | -
4-Methylumbelliferyl-acetate acylhydrolase | 4-Methylumbelliferyl acetate + Water ⇌ acetate + proton + Hymecromone | cytoplasm | - | Eggerthella_lenta_ATCC25559.CDS.2447 or Eggerthella_lenta_ATCC25559.CDS.2447_CDS | -
S-adenosyl-L-methionine:16-methoxy-2,3-dihydro-3-hydroxytabersonine N-methyltransferase | 16-Methoxy-2,3-dihydro-3-hydroxytabersonine + S-Adenosyl-L-methionine ⇌ S-Adenosyl-L-homocysteine + Deacetoxyvindoline + proton | cytoplasm | - | Eggerthella_lenta_ATCC25559.CDS.1251_CDS or Eggerthella_lenta_ATCC25559.CDS.1251 | -
(R)-mandelate:NAD+ 2-oxidoreductase | Nicotinamide adenine dinucleotide + (R)-Mandelate ⇌ Benzoylformate + proton + Nicotinamide adenine dinucleotide - reduced | cytoplasm | - | Eggerthella_lenta_ATCC25559.CDS.1077_CDS or Eggerthella_lenta_ATCC25559.CDS.1077 | -
(R)-(+)-Citronellal:NAD+ Oxidoreductase | Water + Nicotinamide adenine dinucleotide + (R)-(+)-Citronellal ⇌ Citronellate + 2 proton + Nicotinamide adenine dinucleotide - reduced | cytoplasm | - | Eggerthella_lenta_ATCC25559.CDS.1077 or Eggerthella_lenta_ATCC25559.CDS.1077_CDS | -
(S)-(-)-Citronellal:NAD+ Oxidoreductase | Water + Nicotinamide adenine dinucleotide + (S)-3,7-Dimethyloct-6-enal ⇌ Citronellate + 2 proton + Nicotinamide adenine dinucleotide - reduced | cytoplasm | - | Eggerthella_lenta_ATCC25559.CDS.1077_CDS or Eggerthella_lenta_ATCC25559.CDS.1077 | -

Genes: Eggerthella_lenta_ATCC25559.CDS.2113, Eggerthella_lenta_ATCC25559.CDS.1112_CDS, Eggerthella_lenta_ATCC25559.CDS.1112, Eggerthella_lenta_ATCC25559.CDS.2113_CDS, Eggerthella_lenta_ATCC25559.CDS.2165_CDS, Eggerthella_lenta_ATCC25559.CDS.2165, Eggerthella_lenta_ATCC25559.CDS.2447, Eggerthella_lenta_ATCC25559.CDS.2447_CDS, Eggerthella_lenta_ATCC25559.CDS.1251_CDS, Eggerthella_lenta_ATCC25559.CDS.1251, Eggerthella_lenta_ATCC25559.CDS.1077_CDS, Eggerthella_lenta_ATCC25559.CDS.1077